AGORA 1.03 Anaerotruncus colihominis DSM 17241: Fatty acid oxidation
Organism: Anaerotruncus colihominis DSM 17241
8 reactions and 5 genes.

1. acetyl-CoA C-acyltransferase (butanoyl-CoA) (r) (ACACT2r), EC 2.3.1.16, 2.3.1.9
   Acetyl-CoA + Butanoyl-CoA ⇌ 3-Oxohexanoyl-CoA + CoA  (cytosol)
   Genes: 445972.6.peg.3838 or 445972.6.peg.3838

2. acetyl-CoA C-acyltransferase (hexanoyl-CoA) (r) (ACACT3r), EC 2.3.1.9
   Acetyl-CoA + Hexanoyl-CoA (n-C6:0CoA) ⇌ 3-Oxooctanoyl-CoA + CoA  (cytosol)
   Genes: 445972.6.peg.3838

3. acetyl-CoA C-acyltransferase (octanoyl-CoA) (r) (ACACT4r), EC 2.3.1.16, 2.3.1.9
   Acetyl-CoA + Octanoyl-CoA (n-C8:0CoA) ⇌ 3-Oxodecanoyl-CoA + CoA  (cytosol)
   Genes: 445972.6.peg.3838

4. acetyl-CoA C-acyltransferase (decanoyl-CoA) (r) (ACACT5r), EC 2.3.1.9
   Acetyl-CoA + Decanoyl-CoA (n-C10:0CoA) ⇌ 3-Oxododecanoyl-CoA + CoA  (cytosol)
   Genes: 445972.6.peg.3838

5. acetyl-CoA C-acyltransferase (dodecanoyl-CoA) (r) (ACACT6r), EC 2.3.1.16, 2.3.1.9
   Acetyl-CoA + Dodecanoyl-CoA (n-C12:0CoA) ⇌ 3-Oxotetradecanoyl-CoA + CoA  (cytosol)
   Genes: 445972.6.peg.3838

6. acetyl-CoA C-acyltransferase (tetradecanoyl-CoA) (r) (ACACT7r), EC 2.3.1.155, 2.3.1.16, 2.3.1.9
   Acetyl-CoA + Tetradecanoyl-CoA (n-C14:0CoA) ⇌ 3-oxopalmitoyl-CoA(4-) + CoA  (cytosol)
   Genes: 445972.6.peg.3838

7. Acetyl Coenzyme A Acp Transacylase (ACOATA), EC 2.3.1.-, 2.3.1.179, 2.3.1.180
   acyl carrier protein + Acetyl-CoA ⇌ Acetyl-ACP + CoA  (cytosol)
   Genes: 445972.6.peg.273 and 445972.6.peg.279 and 445972.6.peg.283

8. Malonyl Coenzyme A-Acp Transacylase (MCOATA), EC 2.3.1.-, 2.3.1.0, 2.3.1.39
   acyl carrier protein + Malonyl-CoA ⇌ CoA + Malonyl-[acyl-carrier protein]  (cytosol)
   Genes: 445972.6.peg.284

Genes: 445972.6.peg.3838, 445972.6.peg.273, 445972.6.peg.279, 445972.6.peg.283, 445972.6.peg.284